# Biosynthesis of cofactors - Exiguobacterium sibiricum
KEGG pathway esi01240
Organism: Exiguobacterium sibiricum (Prokaryotes > Bacteria > Bacilli > Exiguobacterium)
Derived from the reference map by orthology, which does not show that the pathway is active here.
Class: Pathway map

Riboflavin biosynthesis, plants and bacteria, GTP => riboflavin/FMN/FAD (module M00125, complete in this genome):
1) GTP => 2,5-Diamino-6-(5-phospho-D-ribosylamino)pyrimidin-4(3H)-one. GTP + 4 H2O <=> Formate + 2,5-Diamino-6-(5-phospho-D-ribosylamino)pyrimidin-4(3H)-one + 2 Orthophosphate (R00425, EC 3.5.4.25). Catalysed by 3,4-dihydroxy 2-butanone 4-phosphate synthase / GTP cyclohydrolase II: Exig_2714.
2) 2,5-Diamino-6-(5-phospho-D-ribosylamino)pyrimidin-4(3H)-one => 5-Amino-6-(5'-phosphoribosylamino)uracil. 2,5-Diamino-6-(5-phospho-D-ribosylamino)pyrimidin-4(3H)-one + H2O <=> 5-Amino-6-(5'-phosphoribosylamino)uracil + Ammonia (R03459, EC 3.5.4.26). Catalysed by diaminohydroxyphosphoribosylaminopyrimidine deaminase / 5-amino-6-(5-phosphoribosylamino)uracil reductase: Exig_2716.
3) 5-Amino-6-(5'-phosphoribosylamino)uracil => 5-Amino-6-(5'-phospho-D-ribitylamino)uracil. 5-Amino-6-(5'-phospho-D-ribitylamino)uracil + NADP+ <=> 5-Amino-6-(5'-phosphoribosylamino)uracil + NADPH + H+ (R03458, EC 1.1.1.193). Catalysed by diaminohydroxyphosphoribosylaminopyrimidine deaminase / 5-amino-6-(5-phosphoribosylamino)uracil reductase: Exig_2716.
4) 5-Amino-6-(5'-phospho-D-ribitylamino)uracil => 5-Amino-6-(1-D-ribitylamino)uracil. 5-Amino-6-(5'-phospho-D-ribitylamino)uracil + H2O <=> 5-Amino-6-(1-D-ribitylamino)uracil + Orthophosphate (R07280, EC 3.1.3.104). Catalysed by 5-amino-6-(5-phospho-D-ribitylamino)uracil phosphatase: Exig_0757.
5) New starting compound: D-Ribulose 5-phosphate => L-3,4-Dihydroxybutan-2-one 4-phosphate. D-Ribulose 5-phosphate <=> L-3,4-Dihydroxybutan-2-one 4-phosphate + Formate (R07281, EC 4.1.99.12). Catalysed by 3,4-dihydroxy 2-butanone 4-phosphate synthase / GTP cyclohydrolase II: Exig_2714.
6) 5-Amino-6-(1-D-ribitylamino)uracil + L-3,4-Dihydroxybutan-2-one 4-phosphate => 6,7-Dimethyl-8-(D-ribityl)lumazine. 5-Amino-6-(1-D-ribitylamino)uracil + L-3,4-Dihydroxybutan-2-one 4-phosphate <=> 6,7-Dimethyl-8-(D-ribityl)lumazine + 2 H2O + Orthophosphate (R04457, EC 2.5.1.78). Catalysed by 6,7-dimethyl-8-ribityllumazine synthase: Exig_2713.
7) 6,7-Dimethyl-8-(D-ribityl)lumazine => Riboflavin. 2 6,7-Dimethyl-8-(D-ribityl)lumazine <=> Riboflavin + 5-Amino-6-(1-D-ribitylamino)uracil (R00066, EC 2.5.1.9). Catalysed by riboflavin synthase: Exig_2715.
8) Riboflavin => FMN. ATP + Riboflavin <=> ADP + FMN (R00549, EC 2.7.1.26). Catalysed by riboflavin kinase / FMN adenylyltransferase: Exig_1834.
9) FMN => FAD. ATP + FMN <=> Diphosphate + FAD (R00161, EC 2.7.7.2). Catalysed by riboflavin kinase / FMN adenylyltransferase: Exig_1834.

Heme biosynthesis, bacteria, glutamyl-tRNA => coproporphyrin III => heme (module M00926, complete in this genome):
1) L-Glutamyl-tRNA(Glu) => (S)-4-Amino-5-oxopentanoate. L-Glutamyl-tRNA(Glu) + NADPH + H+ <=> (S)-4-Amino-5-oxopentanoate + tRNA(Glu) + NADP+ (R04109, EC 1.2.1.70). Catalysed by glutamyl-tRNA reductase: Exig_2138.
2) (S)-4-Amino-5-oxopentanoate => 5-Aminolevulinate. 5-Aminolevulinate <=> (S)-4-Amino-5-oxopentanoate (R02272, EC 5.4.3.8). Catalysed by glutamate-1-semialdehyde 2,1-aminomutase: Exig_0658, Exig_2134.
3) 5-Aminolevulinate => Porphobilinogen. 2 5-Aminolevulinate <=> Porphobilinogen + 2 H2O (R00036, EC 4.2.1.24). Catalysed by porphobilinogen synthase: Exig_2135.
4) Porphobilinogen => Hydroxymethylbilane. 4 Porphobilinogen + H2O <=> Hydroxymethylbilane + 4 Ammonia (R00084, EC 2.5.1.61). Catalysed by hydroxymethylbilane synthase: Exig_2137.
5) Hydroxymethylbilane => Uroporphyrinogen III. Hydroxymethylbilane <=> Uroporphyrinogen III + H2O (R03165, EC 4.2.1.75). Catalysed by uroporphyrinogen-III synthase: Exig_2136.
6) Uroporphyrinogen III => Coproporphyrinogen III. Uroporphyrinogen III <=> Coproporphyrinogen III + 4 CO2 (R03197, EC 4.1.1.37). Catalysed by uroporphyrinogen decarboxylase: Exig_0699.
7) Coproporphyrinogen III => Coproporphyrin III. Coproporphyrinogen III + 3 Oxygen <=> Coproporphyrin III + 3 Hydrogen peroxide (R04178, EC 1.3.3.15). Catalysed by protoporphyrinogen/coproporphyrinogen III oxidase: Exig_0701.
8) Coproporphyrin III => Fe-coproporphyrin III. Fe-coproporphyrin III + 2 H+ <=> Coproporphyrin III + Fe2+ (R11329, EC 4.99.1.9). Catalysed by protoporphyrin/coproporphyrin ferrochelatase: Exig_0700.
9) Fe-coproporphyrin III => Heme. Fe-coproporphyrin III + 2 Hydrogen peroxide <=> Heme + 2 CO2 + 4 H2O (R11522, EC 1.3.98.5). Catalysed by hydrogen peroxide-dependent heme synthase: Exig_0217.

Tetrahydrofolate biosynthesis, GTP => THF (module M00126, complete in this genome):
1) GTP => Formamidopyrimidine nucleoside triphosphate. GTP + H2O <=> Formamidopyrimidine nucleoside triphosphate (R00428, EC 3.5.4.16). Catalysed by GTP cyclohydrolase IB: Exig_0229.
2) Formamidopyrimidine nucleoside triphosphate => 2,5-Diaminopyrimidine nucleoside triphosphate. Formamidopyrimidine nucleoside triphosphate + H2O <=> 2,5-Diaminopyrimidine nucleoside triphosphate + Formate (R05046, EC 3.5.4.16). Catalysed by GTP cyclohydrolase IB: Exig_0229.
3) 2,5-Diaminopyrimidine nucleoside triphosphate <=> 2,5-Diamino-6-(5'-triphosphoryl-3',4'-trihydroxy-2'-oxopentyl)-amino-4-oxopyrimidine (R05048, EC 3.5.4.16). Catalysed by GTP cyclohydrolase IB: Exig_0229.
4) 2,5-Diamino-6-(5'-triphosphoryl-3',4'-trihydroxy-2'-oxopentyl)-amino-4-oxopyrimidine => 7,8-Dihydroneopterin 3'-triphosphate. 7,8-Dihydroneopterin 3'-triphosphate + H2O <=> 2,5-Diamino-6-(5'-triphosphoryl-3',4'-trihydroxy-2'-oxopentyl)-amino-4-oxopyrimidine (R04639, EC 3.5.4.16). Catalysed by GTP cyclohydrolase IB: Exig_0229.
5) 7,8-Dihydroneopterin 3'-triphosphate => Dihydroneopterin phosphate. Reaction R04638. No gene is listed for this step.
6) Dihydroneopterin phosphate => 7,8-Dihydroneopterin. Reaction R04621. No gene is listed for this step.
  Alternative to steps 5-6: 7,8-Dihydroneopterin 3'-triphosphate => 7,8-Dihydroneopterin. 7,8-Dihydroneopterin 3'-triphosphate + 3 H2O <=> 7,8-Dihydroneopterin + 3 Orthophosphate (R04620, EC 3.1.3.1). Catalysed by alkaline phosphatase: Exig_2710.
7) 7,8-Dihydroneopterin => 6-(Hydroxymethyl)-7,8-dihydropterin. 7,8-Dihydroneopterin <=> Glycolaldehyde + 6-(Hydroxymethyl)-7,8-dihydropterin (R03504, EC 4.1.2.25). Catalysed by 7,8-dihydroneopterin aldolase/epimerase/oxygenase: Exig_0061.
8) 6-(Hydroxymethyl)-7,8-dihydropterin => 6-Hydroxymethyl-7,8-dihydropterin diphosphate. ATP + 6-(Hydroxymethyl)-7,8-dihydropterin <=> AMP + 6-Hydroxymethyl-7,8-dihydropterin diphosphate (R03503, EC 2.7.6.3). Catalysed by 2-amino-4-hydroxy-6-hydroxymethyldihydropteridine diphosphokinase: Exig_0062.
9) From the product of step 7: 6-(Hydroxymethyl)-7,8-dihydropterin => Dihydropteroate. 6-(Hydroxymethyl)-7,8-dihydropterin + 4-Aminobenzoate <=> Dihydropteroate + H2O (R03066, EC 2.5.1.15). Catalysed by dihydropteroate synthase: Exig_0060.
10) From the product of step 8: 6-Hydroxymethyl-7,8-dihydropterin diphosphate => Dihydropteroate. 6-Hydroxymethyl-7,8-dihydropterin diphosphate + 4-Aminobenzoate <=> Diphosphate + Dihydropteroate (R03067, EC 2.5.1.15). Catalysed by dihydropteroate synthase: Exig_0060.
11) Dihydropteroate => Dihydrofolate. ATP + Dihydropteroate + L-Glutamate <=> ADP + Orthophosphate + Dihydrofolate (R02237, EC 6.3.2.12, 6.3.2.17). Catalysed by dihydrofolate synthase / folylpolyglutamate synthase: Exig_2132.
12) Dihydrofolate <=> Tetrahydrofolate. Tetrahydrofolate + NAD+ <=> Dihydrofolate + NADH + H+ (R00936, EC 1.5.1.3). Catalysed by dihydrofolate reductase: Exig_1742. Alternatively: Tetrahydrofolate + NADP+ <=> Dihydrofolate + NADPH + H+ (R00939, EC 1.5.1.3). Catalysed by dihydrofolate reductase: Exig_1742.

Pyrimidine ribonucleotide biosynthesis, UMP => UDP/UTP,CDP/CTP (module M00052, complete in this genome):
1) UMP <=> UDP. ATP + UMP <=> ADP + UDP (R00158, EC 2.7.4.22). Catalysed by uridylate kinase: Exig_1849.
2) UDP <=> UTP. ATP + UDP <=> ADP + UTP (R00156, EC 2.7.4.6). Catalysed by nucleoside-diphosphate kinase: Exig_1797.
3) UTP => CTP. ATP + UTP + Ammonia <=> ADP + Orthophosphate + CTP (R00571, EC 6.3.4.2). Catalysed by CTP synthase: Exig_2734. Alternatively: ATP + UTP + L-Glutamine + H2O <=> ADP + Orthophosphate + CTP + L-Glutamate (R00573, EC 6.3.4.2). Catalysed by CTP synthase: Exig_2734.
4) CTP <=> CDP. ATP + CDP <=> ADP + CTP (R00570, EC 2.7.4.6). Catalysed by nucleoside-diphosphate kinase: Exig_1797.

NAD biosynthesis, aspartate => quinolinate => NAD (module M00115, complete in this genome):
1) L-Aspartate => Iminoaspartate. L-Aspartate + Oxygen <=> Iminoaspartate + Hydrogen peroxide (R00481, EC 1.4.3.16). Catalysed by L-aspartate oxidase: Exig_2101.
2) Iminoaspartate => Quinolinate. Quinolinate + 2 H2O + Orthophosphate <=> Iminoaspartate + Glycerone phosphate (R04292, EC 2.5.1.72). Catalysed by quinolinate synthase: Exig_2099.
3) Quinolinate => Nicotinate D-ribonucleotide. Nicotinate D-ribonucleotide + Diphosphate + CO2 <=> Quinolinate + 5-Phospho-alpha-D-ribose 1-diphosphate (R03348, EC 2.4.2.19). Catalysed by nicotinate-nucleotide pyrophosphorylase (carboxylating): Exig_2100.
4) Nicotinate D-ribonucleotide => Deamino-NAD+. ATP + Nicotinate D-ribonucleotide <=> Diphosphate + Deamino-NAD+ (R03005, EC 2.7.7.18). Catalysed by nicotinate-nucleotide adenylyltransferase: Exig_0767.
5) Deamino-NAD+ => NAD+. ATP + Deamino-NAD+ + Ammonia <=> AMP + Diphosphate + NAD+ (R00189, EC 6.3.1.5). Catalysed by NAD+ synthase: Exig_2023.

Pantothenate biosynthesis, valine/L-aspartate => pantothenate (module M00119, complete in this genome):
1) L-Valine <=> 3-Methyl-2-oxobutanoic acid. L-Valine + 2-Oxoglutarate <=> 3-Methyl-2-oxobutanoic acid + L-Glutamate (R01214, EC 2.6.1.42). Catalysed by branched-chain amino acid aminotransferase: Exig_0490.
2) 3-Methyl-2-oxobutanoic acid => 2-Dehydropantoate. 5,10-Methylenetetrahydrofolate + 3-Methyl-2-oxobutanoic acid + H2O <=> Tetrahydrofolate + 2-Dehydropantoate (R01226, EC 2.1.2.11). Catalysed by 3-methyl-2-oxobutanoate hydroxymethyltransferase: Exig_1780.
3) 2-Dehydropantoate => (R)-Pantoate. (R)-Pantoate + NADP+ <=> 2-Dehydropantoate + NADPH + H+ (R02472, EC 1.1.1.169). Catalysed by 2-dehydropantoate 2-reductase: Exig_1970, Exig_2994.
4) New starting compound: L-Aspartate => beta-Alanine. L-Aspartate <=> beta-Alanine + CO2 (R00489, EC 4.1.1.11). Catalysed by aspartate 1-decarboxylase: Exig_1778.
5) (R)-Pantoate + beta-Alanine => Pantothenate. ATP + (R)-Pantoate + beta-Alanine <=> AMP + Diphosphate + Pantothenate (R02473, EC 6.3.2.1). Catalysed by pantoate--beta-alanine ligase: Exig_1779.

Coenzyme A biosynthesis, pantothenate => CoA (module M00120, complete in this genome):
1) Pantothenate => D-4'-Phosphopantothenate. ATP + Pantothenate <=> ADP + D-4'-Phosphopantothenate (R03018, EC 2.7.1.33). Catalysed by type III pantothenate kinase: Exig_0053.
2) D-4'-Phosphopantothenate => (R)-4'-Phosphopantothenoyl-L-cysteine. CTP + D-4'-Phosphopantothenate + L-Cysteine <=> CMP + Diphosphate + (R)-4'-Phosphopantothenoyl-L-cysteine (R04231, EC 6.3.2.5). Catalysed by phosphopantothenoylcysteine decarboxylase / phosphopantothenate---cysteine ligase: Exig_1928.
3) (R)-4'-Phosphopantothenoyl-L-cysteine => Pantetheine 4'-phosphate. (R)-4'-Phosphopantothenoyl-L-cysteine <=> Pantetheine 4'-phosphate + CO2 (R03269, EC 4.1.1.36). Catalysed by phosphopantothenoylcysteine decarboxylase / phosphopantothenate---cysteine ligase: Exig_1928.
4) Pantetheine 4'-phosphate => Dephospho-CoA. ATP + Pantetheine 4'-phosphate <=> Diphosphate + Dephospho-CoA (R03035, EC 2.7.7.3). Catalysed by pantetheine-phosphate adenylyltransferase: Exig_1975.
5) Dephospho-CoA => CoA. ATP + Dephospho-CoA <=> ADP + CoA (R00130, EC 2.7.1.24). Catalysed by dephospho-CoA kinase: Exig_2200.

Adenine ribonucleotide biosynthesis, IMP => ADP,ATP (module M00049, complete in this genome):
1) IMP => N6-(1,2-Dicarboxyethyl)-AMP. GTP + IMP + L-Aspartate <=> GDP + Orthophosphate + N6-(1,2-Dicarboxyethyl)-AMP (R01135, EC 6.3.4.4). Catalysed by adenylosuccinate synthase: Exig_3032.
2) N6-(1,2-Dicarboxyethyl)-AMP => AMP. N6-(1,2-Dicarboxyethyl)-AMP <=> Fumarate + AMP (R01083, EC 4.3.2.2). Catalysed by adenylosuccinate lyase: Exig_0449.
3) AMP => ADP. ATP + AMP <=> 2 ADP (R00127, EC 2.7.4.3). Catalysed by adenylate kinase: Exig_0117.
4) ADP => ATP. ATP + NDP <=> ADP + Nucleoside triphosphate (R00331, EC 2.7.4.6). Catalysed by nucleoside-diphosphate kinase: Exig_1797.

C1-unit interconversion, prokaryotes (module M00140, complete in this genome):
1) Tetrahydrofolate => 5,10-Methylenetetrahydrofolate. 5,10-Methylenetetrahydrofolate + Glycine + H2O <=> Tetrahydrofolate + L-Serine (R00945, EC 2.1.2.1). Catalysed by glycine hydroxymethyltransferase: Exig_2693.
2) 5,10-Methylenetetrahydrofolate <=> 5,10-Methenyltetrahydrofolate. 5,10-Methylenetetrahydrofolate + NADP+ <=> 5,10-Methenyltetrahydrofolate + NADPH (R01220, EC 1.5.1.5). Catalysed by methylenetetrahydrofolate dehydrogenase (NADP+) / methenyltetrahydrofolate cyclohydrolase: Exig_0904.
3) 5,10-Methenyltetrahydrofolate <=> 10-Formyltetrahydrofolate. 5,10-Methenyltetrahydrofolate + H2O <=> 10-Formyltetrahydrofolate + H+ (R01655, EC 3.5.4.9). Catalysed by methylenetetrahydrofolate dehydrogenase (NADP+) / methenyltetrahydrofolate cyclohydrolase: Exig_0904.
4) 10-Formyltetrahydrofolate => Tetrahydrofolate. Tetrahydrofolate + Formate + ATP <=> ADP + Orthophosphate + 10-Formyltetrahydrofolate (R00943, EC 6.3.4.3). Catalysed by formate--tetrahydrofolate ligase: Exig_0579.

Lipoic acid biosynthesis, animals and bacteria, octanoyl-ACP => dihydrolipoyl-H => dihydrolipoyl-E2 (module M00883, complete in this genome):
1) Octanoyl-[acp] => [Glycine cleavage system H]-N6-octanoyl-L-lysine. Octanoyl-[acp] + Glycine cleavage system H <=> [Glycine cleavage system H]-N6-octanoyl-L-lysine + Acyl-carrier protein (R12428, EC 2.3.1.181). Catalysed by lipoyl(octanoyl) transferase: Exig_0893.
2) [Glycine cleavage system H]-N6-octanoyl-L-lysine => Dihydrolipoylprotein. [Glycine cleavage system H]-N6-octanoyl-L-lysine + [Fe-S] cluster scaffold protein carrying a [4Fe-4S]2+ cluster + 2 S-Adenosyl-L-methionine + 2 Reduced [2Fe-2S] ferredoxin + 8 H+ <=> Dihydrolipoylprotein + [Fe-S] cluster scaffold protein + 2 Hydrogen sulfide + 4 Fe2+ + 2 L-Methionine + 2 5'-Deoxyadenosine + 2 Oxidized [2Fe-2S] ferredoxin (R12424, EC 2.8.1.8). Catalysed by lipoyl synthase: Exig_2330.
3) Dihydrolipoylprotein => Enzyme N6-(dihydrolipoyl)lysine. Dihydrolipoylprotein + Lipoyl-carrier protein E2 <=> Glycine cleavage system H + Enzyme N6-(dihydrolipoyl)lysine (R12432, EC 2.3.1.204). Catalysed by lipoyl-[GcvH]:protein N-lipoyltransferase: Exig_0238.

Heme biosynthesis, plants and bacteria, glutamate => heme (module M00121, partly present):
1) L-Glutamate => L-Glutamyl-tRNA(Glu). tRNA(Glu) + L-Glutamate + ATP <=> L-Glutamyl-tRNA(Glu) + Diphosphate + AMP (R05578, EC 6.1.1.24). Catalysed by nondiscriminating glutamyl-tRNA synthetase: Exig_0073.
2) L-Glutamyl-tRNA(Glu) => (S)-4-Amino-5-oxopentanoate. Reaction R04109 (Exig_2138), as in step 1 of module M00926.
3) (S)-4-Amino-5-oxopentanoate => 5-Aminolevulinate. Reaction R02272 (Exig_0658, Exig_2134), as in step 2 of module M00926.
4) 5-Aminolevulinate => Porphobilinogen. Reaction R00036 (Exig_2135), as in step 3 of module M00926.
5) Porphobilinogen => Hydroxymethylbilane. Reaction R00084 (Exig_2137), as in step 4 of module M00926.
6) Hydroxymethylbilane => Uroporphyrinogen III. Reaction R03165 (Exig_2136), as in step 5 of module M00926.
7) Uroporphyrinogen III => Coproporphyrinogen III. Reaction R03197 (Exig_0699), as in step 6 of module M00926.
8) Coproporphyrinogen III => Protoporphyrinogen IX. Reaction R03220 or R06895. No gene is listed for this step.
9) Protoporphyrinogen IX => Protoporphyrin. Protoporphyrinogen IX + 3 Oxygen <=> Protoporphyrin + 3 Hydrogen peroxide (R03222, EC 1.3.3.4). Catalysed by protoporphyrinogen/coproporphyrinogen III oxidase: Exig_0701.
10) Protoporphyrin => Heme. Protoporphyrin + Fe2+ <=> Heme + 2 H+ (R00310, EC 4.98.1.1). Catalysed by protoporphyrin/coproporphyrin ferrochelatase: Exig_0700.

Menaquinone biosynthesis, chorismate (+ polyprenyl-PP) => menaquinol (module M00116, partly present):
1) Chorismate <=> Isochorismate (R01717, EC 5.4.4.2). Catalysed by menaquinone-specific isochorismate synthase: Exig_0628.
2) Isochorismate => 2-Succinyl-5-enolpyruvyl-6-hydroxy-3-cyclohexene-1-carboxylate. Isochorismate + 2-Oxoglutarate <=> 2-Succinyl-5-enolpyruvyl-6-hydroxy-3-cyclohexene-1-carboxylate + CO2 (R08165, EC 2.2.1.9). Catalysed by 2-succinyl-5-enolpyruvyl-6-hydroxy-3-cyclohexene-1-carboxylate synthase: Exig_0627.
3) 2-Succinyl-5-enolpyruvyl-6-hydroxy-3-cyclohexene-1-carboxylate => (1R,6R)-6-Hydroxy-2-succinylcyclohexa-2,4-diene-1-carboxylate. 2-Succinyl-5-enolpyruvyl-6-hydroxy-3-cyclohexene-1-carboxylate <=> (1R,6R)-6-Hydroxy-2-succinylcyclohexa-2,4-diene-1-carboxylate + Pyruvate (R08166, EC 4.2.99.20). Catalysed by 2-succinyl-6-hydroxy-2,4-cyclohexadiene-1-carboxylate synthase: Exig_0626.
4) (1R,6R)-6-Hydroxy-2-succinylcyclohexa-2,4-diene-1-carboxylate => 2-Succinylbenzoate. 2-Succinylbenzoate + H2O <=> (1R,6R)-6-Hydroxy-2-succinylcyclohexa-2,4-diene-1-carboxylate (R04031, EC 4.2.1.113). Catalysed by o-succinylbenzoate synthase: Exig_0623.
5) 2-Succinylbenzoate => 2-Succinylbenzoyl-CoA. ATP + 2-Succinylbenzoate + CoA <=> AMP + Diphosphate + 2-Succinylbenzoyl-CoA (R04030, EC 6.2.1.26). Catalysed by o-succinylbenzoate---CoA ligase: Exig_0624.
6) 2-Succinylbenzoyl-CoA => 1,4-Dihydroxy-2-naphthoyl-CoA. 2-Succinylbenzoyl-CoA <=> 1,4-Dihydroxy-2-naphthoyl-CoA + H2O (R07263, EC 4.1.3.36). Catalysed by naphthoate synthase: Exig_0625.
7) 1,4-Dihydroxy-2-naphthoyl-CoA => 1,4-Dihydroxy-2-naphthoate. Reaction R07262. No gene is listed for this step.
8) 1,4-Dihydroxy-2-naphthoate + all-trans-Polyprenyl diphosphate => Demethylmenaquinol. all-trans-Polyprenyl diphosphate + 1,4-Dihydroxy-2-naphthoate <=> Demethylmenaquinol + Diphosphate + CO2 (R10757, EC 2.5.1.74). Catalysed by 1,4-dihydroxy-2-naphthoate polyprenyltransferase: Exig_0629.
9) Demethylmenaquinol => Menaquinol. Demethylmenaquinol + S-Adenosyl-L-methionine <=> Menaquinol + S-Adenosyl-L-homocysteine (R09736, EC 2.1.1.163). Catalysed by demethylmenaquinone methyltransferase / 2-methoxy-6-polyprenyl-1,4-benzoquinol methylase: Exig_1799.

Pimeloyl-ACP biosynthesis, BioC-BioH pathway, malonyl-ACP => pimeloyl-ACP (module M00572, partly present):
1) Malonyl-[acyl-carrier protein] => Malonyl-[acp] methyl ester. Reaction R09543. No gene is listed for this step.
2) Malonyl-[acp] methyl ester => 3-Ketoglutaryl-[acp] methyl ester. Malonyl-[acp] methyl ester + Malonyl-[acyl-carrier protein] <=> 3-Ketoglutaryl-[acp] methyl ester + CO2 + Acyl-carrier protein (R10115, EC 2.3.1.179). Catalysed by 3-oxoacyl-[acyl-carrier-protein] synthase II: Exig_2063.
3) 3-Ketoglutaryl-[acp] methyl ester => 3-Hydroxyglutaryl-[acp] methyl ester. 3-Ketoglutaryl-[acp] methyl ester + NADPH + H+ <=> 3-Hydroxyglutaryl-[acp] methyl ester + NADP+ (R10116, EC 1.1.1.100). Catalysed by 3-oxoacyl-[acyl-carrier protein] reductase: Exig_1021, Exig_1908, Exig_2222.
4) 3-Hydroxyglutaryl-[acp] methyl ester => Enoylglutaryl-[acp] methyl ester. 3-Hydroxyglutaryl-[acp] methyl ester <=> Enoylglutaryl-[acp] methyl ester + H2O (R10117, EC 4.2.1.59). Catalysed by 3-hydroxyacyl-[acyl-carrier-protein] dehydratase: Exig_2658.
5) Enoylglutaryl-[acp] methyl ester => Glutaryl-[acp] methyl ester. Enoylglutaryl-[acp] methyl ester + NADPH + H+ <=> Glutaryl-[acp] methyl ester + NADP+ (R10118, EC 1.3.1.10). Catalysed by enoyl-[acyl-carrier protein] reductase I: Exig_2038.
6) Glutaryl-[acp] methyl ester => 3-Ketopimeloyl-[acp] methyl ester. Glutaryl-[acp] methyl ester + Malonyl-[acyl-carrier protein] <=> 3-Ketopimeloyl-[acp] methyl ester + CO2 + Acyl-carrier protein (R10119, EC 2.3.1.179). Catalysed by 3-oxoacyl-[acyl-carrier-protein] synthase II: Exig_2063.
7) 3-Ketopimeloyl-[acp] methyl ester => 3-Hydroxypimeloyl-[acp] methyl ester. 3-Ketopimeloyl-[acp] methyl ester + NADPH + H+ <=> 3-Hydroxypimeloyl-[acp] methyl ester + NADP+ (R10120, EC 1.1.1.100). Catalysed by 3-oxoacyl-[acyl-carrier protein] reductase: Exig_1021, Exig_1908, Exig_2222.
8) 3-Hydroxypimeloyl-[acp] methyl ester => Enoylpimeloyl-[acp] methyl ester. 3-Hydroxypimeloyl-[acp] methyl ester <=> Enoylpimeloyl-[acp] methyl ester + H2O (R10121, EC 4.2.1.59). Catalysed by 3-hydroxyacyl-[acyl-carrier-protein] dehydratase: Exig_2658.
9) Enoylpimeloyl-[acp] methyl ester => Pimeloyl-[acyl-carrier protein] methyl ester. Enoylpimeloyl-[acp] methyl ester + NADPH + H+ <=> Pimeloyl-[acyl-carrier protein] methyl ester + NADP+ (R10122, EC 1.3.1.10). Catalysed by enoyl-[acyl-carrier protein] reductase I: Exig_2038.
10) Pimeloyl-[acyl-carrier protein] methyl ester => Pimeloyl-[acyl-carrier protein]. Reaction R09725. No gene is listed for this step.

De novo pyrimidine biosynthesis, glutamine (+ PRPP) => UMP (module M00051, partly present):
1) L-Glutamine => Carbamoyl phosphate. 2 ATP + L-Glutamine + HCO3- + H2O <=> 2 ADP + Orthophosphate + L-Glutamate + Carbamoyl phosphate (R00575, EC 6.3.5.5). Catalysed by carbamoyl-phosphate synthase large subunit: Exig_0573, Exig_1943, Exig_2578; carbamoyl-phosphate synthase small subunit: Exig_0572, Exig_1944.
2) Carbamoyl phosphate => N-Carbamoyl-L-aspartate. Carbamoyl phosphate + L-Aspartate <=> Orthophosphate + N-Carbamoyl-L-aspartate (R01397, EC 2.1.3.2). Catalysed by aspartate carbamoyltransferase catalytic subunit: Exig_1946.
3) N-Carbamoyl-L-aspartate => (S)-Dihydroorotate. (S)-Dihydroorotate + H2O <=> N-Carbamoyl-L-aspartate (R01993, EC 3.5.2.3). Catalysed by dihydroorotase: Exig_1945.
4) (S)-Dihydroorotate => Orotate. (S)-Dihydroorotate + NAD+ <=> Orotate + H+ + NADH (R01869, EC 1.3.1.14). Catalysed by dihydroorotate dehydrogenase electron transfer subunit: Exig_1942; dihydroorotate dehydrogenase (NAD+) catalytic subunit: Exig_1941.
5) Orotate + 5-Phospho-alpha-D-ribose 1-diphosphate => Orotidine 5'-phosphate. Orotidine 5'-phosphate + Diphosphate <=> Orotate + 5-Phospho-alpha-D-ribose 1-diphosphate (R01870, EC 2.4.2.10). Catalysed by orotate phosphoribosyltransferase: Exig_1939.
6) Orotidine 5'-phosphate => UMP. Orotidine 5'-phosphate <=> UMP + CO2 (R00965, EC 4.1.1.23). Catalysed by orotidine-5'-phosphate decarboxylase: Exig_1940.

NAD biosynthesis, tryptophan => quinolinate => NAD (module M00912, partly present):
1) L-Tryptophan => L-Formylkynurenine. L-Tryptophan + Oxygen <=> L-Formylkynurenine (R00678, EC 1.13.11.11). Catalysed by tryptophan 2,3-dioxygenase: Exig_0180.
2) L-Formylkynurenine => L-Kynurenine. L-Formylkynurenine + H2O <=> Formate + L-Kynurenine (R01959, EC 3.5.1.9). Catalysed by arylformamidase: Exig_0179.
3) L-Kynurenine => 3-Hydroxy-L-kynurenine. Reaction R01960. No gene is listed for this step.
4) 3-Hydroxy-L-kynurenine => 3-Hydroxyanthranilate. 3-Hydroxy-L-kynurenine + H2O <=> 3-Hydroxyanthranilate + L-Alanine (R02668, EC 3.7.1.3). Catalysed by kynureninase: Exig_0182.
5) 3-Hydroxyanthranilate => 2-Amino-3-carboxymuconate semialdehyde. Reaction R02665. No gene is listed for this step.
6) 2-Amino-3-carboxymuconate semialdehyde => Quinolinate. Quinolinate + H2O <=> 2-Amino-3-carboxymuconate semialdehyde (R04293). Non-enzymatic.
7) Quinolinate => Nicotinate D-ribonucleotide. Reaction R03348 (Exig_2100), as in step 3 of module M00115.
8) Nicotinate D-ribonucleotide => Deamino-NAD+. Reaction R03005 (Exig_0767), as in step 4 of module M00115.
9) Deamino-NAD+ => NAD+. Reaction R00189 (Exig_2023), as in step 5 of module M00115.

Thiamine biosynthesis, prokaryotes, AIR (+ DXP/glycine) => TMP/TPP (module M00895, partly present):
1) Sulfur-carrier protein => Adenylyl-[sulfur-carrier protein]. Reaction R07459. No gene is listed for this step.
2) Adenylyl-[sulfur-carrier protein] => Thiocarboxy-[sulfur-carrier protein]. Reaction R07461. No gene is listed for this step.
3) New starting compound: Glycine => Iminoglycine. Glycine + Oxygen <=> Iminoglycine + Hydrogen peroxide (R07463, EC 1.4.3.19). Catalysed by glycine oxidase: Exig_1199.
4) 1-Deoxy-D-xylulose 5-phosphate + Iminoglycine + Thiocarboxy-[sulfur-carrier protein] => 2-[(2R,5Z)-2-Carboxy-4-methylthiazol-5(2H)-ylidene]ethyl phosphate. 1-Deoxy-D-xylulose 5-phosphate + Iminoglycine + Thiocarboxy-[sulfur-carrier protein] <=> 2-[(2R,5Z)-2-Carboxy-4-methylthiazol-5(2H)-ylidene]ethyl phosphate + Sulfur-carrier protein + 2 H2O (R10247, EC 2.8.1.10). Catalysed by thiazole synthase: Exig_1201.
5) 2-[(2R,5Z)-2-Carboxy-4-methylthiazol-5(2H)-ylidene]ethyl phosphate <=> 2-(2-Carboxy-4-methylthiazol-5-yl)ethyl phosphate (R09977, EC 5.3.99.10). Catalysed by thiazole tautomerase (transcriptional regulator TenI): Exig_1198.
6) New starting compound: Aminoimidazole ribotide => 4-Amino-2-methyl-5-(phosphooxymethyl)pyrimidine. Reaction R03472. No gene is listed for this step.
7) 4-Amino-2-methyl-5-(phosphooxymethyl)pyrimidine => 4-Amino-5-hydroxymethyl-2-methylpyrimidine diphosphate. ATP + 4-Amino-2-methyl-5-(phosphooxymethyl)pyrimidine <=> ADP + 4-Amino-5-hydroxymethyl-2-methylpyrimidine diphosphate (R04509, EC 2.7.4.7). Catalysed by hydroxymethylpyrimidine/phosphomethylpyrimidine kinase: Exig_0540.
8) 4-Amino-5-hydroxymethyl-2-methylpyrimidine diphosphate + 2-(2-Carboxy-4-methylthiazol-5-yl)ethyl phosphate => Thiamin monophosphate. 4-Amino-5-hydroxymethyl-2-methylpyrimidine diphosphate + 2-(2-Carboxy-4-methylthiazol-5-yl)ethyl phosphate <=> Thiamin monophosphate + Diphosphate + CO2 (R10712, EC 2.5.1.3). Catalysed by thiamine-phosphate pyrophosphorylase: Exig_0542.
9) Thiamin monophosphate => Thiamin diphosphate. Reaction R00617. No gene is listed for this step.

Further reactions:
  2-Methoxy-6-all-trans-polyprenyl-1,4-benzoquinol => 5-Methoxy-2-methyl-3-(all-trans-polyprenyl)benzene-1,4-diol. S-Adenosyl-L-methionine + 2-Methoxy-6-all-trans-polyprenyl-1,4-benzoquinol <=> S-Adenosyl-L-homocysteine + 5-Methoxy-2-methyl-3-(all-trans-polyprenyl)benzene-1,4-diol (R09737, EC 2.1.1.201). Catalysed by demethylmenaquinone methyltransferase / 2-methoxy-6-polyprenyl-1,4-benzoquinol methylase: Exig_1799.
  Cob(II)yrinate a,c diamide => Adenosyl cobyrinate a,c diamide. 2 ATP + 2 Cob(II)yrinate a,c diamide + [Reduced NADPH---hemoprotein reductase] <=> 2 Triphosphate + 2 Adenosyl cobyrinate a,c diamide + [Oxidized NADPH---hemoprotein reductase] (R12184, EC 2.5.1.17). Catalysed by cob(I)alamin adenosyltransferase: Exig_1018.
  D-Glucose 1-phosphate => UDP-glucose. UTP + D-Glucose 1-phosphate <=> Diphosphate + UDP-glucose (R00289, EC 2.7.7.9). Catalysed by UTP--glucose-1-phosphate uridylyltransferase: Exig_2588, Exig_2635.
  UDP-glucose => UDP-glucuronate. UDP-glucose + H2O + 2 NAD+ <=> UDP-glucuronate + 2 NADH + 2 H+ (R00286, EC 1.1.1.22). Catalysed by UDPglucose 6-dehydrogenase: Exig_2624, Exig_2651.
  2-Oxo-3-hydroxy-4-phosphobutanoate <=> O-Phospho-4-hydroxy-L-threonine. O-Phospho-4-hydroxy-L-threonine + 2-Oxoglutarate <=> 2-Oxo-3-hydroxy-4-phosphobutanoate + L-Glutamate (R05085, EC 2.6.1.52). Catalysed by phosphoserine aminotransferase: Exig_1689.
  Thiamin monophosphate => Thiamine. Thiamin monophosphate + H2O <=> Thiamine + Orthophosphate (R02135, EC 3.1.3.1). Catalysed by alkaline phosphatase: Exig_2710.
  Thiamine => Thiamin diphosphate. ATP + Thiamine <=> AMP + Thiamin diphosphate (R00619, EC 2.7.6.2). Catalysed by thiamine pyrophosphokinase: Exig_1919.
  3-Aminopropanal => beta-Alanine. 3-Aminopropanal + NAD+ + H2O <=> beta-Alanine + NADH + H+ (R00904, EC 1.2.1.3). Catalysed by aldehyde dehydrogenase (NAD+): Exig_0395, Exig_0530, Exig_0591.
  [Lipoyl-carrier protein E2]-N6-octanoyl-L-lysine => Enzyme N6-(dihydrolipoyl)lysine. [Lipoyl-carrier protein E2]-N6-octanoyl-L-lysine + [Fe-S] cluster scaffold protein carrying a [4Fe-4S]2+ cluster + 2 S-Adenosyl-L-methionine + 2 Reduced [2Fe-2S] ferredoxin + 8 H+ <=> Enzyme N6-(dihydrolipoyl)lysine + [Fe-S] cluster scaffold protein + 2 Hydrogen sulfide + 4 Fe2+ + 2 L-Methionine + 2 5'-Deoxyadenosine + 2 Oxidized [2Fe-2S] ferredoxin (R12423, EC 2.8.1.8). Catalysed by lipoyl synthase: Exig_2330.
  D-Ribose 5-phosphate + D-Glyceraldehyde 3-phosphate + L-Glutamine => Pyridoxal phosphate. D-Ribose 5-phosphate + D-Glyceraldehyde 3-phosphate + L-Glutamine <=> Pyridoxal phosphate + L-Glutamate + 3 H2O + Orthophosphate (R10089, EC 4.3.3.6). Catalysed by pyridoxal 5'-phosphate synthase pdxS subunit: Exig_0010; pyridoxal 5'-phosphate synthase pdxT subunit: Exig_0011.
  4-Amino-4-deoxychorismate => 4-Aminobenzoate. 4-Amino-4-deoxychorismate <=> 4-Aminobenzoate + Pyruvate (R05553, EC 4.1.3.38). Catalysed by 4-amino-4-deoxychorismate lyase: Exig_0059.
  Phylloquinone => Phylloquinol. Phylloquinone + NADH + H+ <=> Phylloquinol + NAD+ (R03816, EC 1.6.5.2). Catalysed by NAD(P)H dehydrogenase (quinone): Exig_2758; NAD(P)H dehydrogenase (quinone): Exig_0156.
  Heme => Heme O. Heme + H2O + trans,trans-Farnesyl diphosphate <=> Heme O + Diphosphate (R07411, EC 2.5.1.141). Catalysed by heme o synthase: Exig_1989.
  Heme O => Heme A. Heme O + H2O + 2 Acceptor <=> Heme A + 2 Reduced acceptor (R07412, EC 1.17.99.9). Catalysed by heme a synthase: Exig_1990.
  GTP => 7,8-Dihydroneopterin 3'-triphosphate. GTP + H2O <=> 7,8-Dihydroneopterin 3'-triphosphate + Formate (R00424, EC 3.5.4.16). Catalysed by GTP cyclohydrolase IB: Exig_0229.
  7,8-Dihydroneopterin 3'-triphosphate => 6-Pyruvoyltetrahydropterin. 7,8-Dihydroneopterin 3'-triphosphate <=> 6-Pyruvoyltetrahydropterin + Triphosphate (R04286, EC 4.2.3.12). Catalysed by 6-pyruvoyltetrahydropterin/6-carboxytetrahydropterin synthase: Exig_2906.
  4-Methyl-5-(2-phosphooxyethyl)thiazole + 4-Amino-5-hydroxymethyl-2-methylpyrimidine diphosphate => Thiamin monophosphate. 4-Amino-5-hydroxymethyl-2-methylpyrimidine diphosphate + 4-Methyl-5-(2-phosphooxyethyl)thiazole <=> Diphosphate + Thiamin monophosphate (R03223, EC 2.5.1.3). Catalysed by thiamine-phosphate pyrophosphorylase: Exig_0542.
  Menaquinone => Menaquinol. Menaquinone + H+ + NADH <=> Menaquinol + NAD+ (R02964, EC 1.6.5.2). Catalysed by NAD(P)H dehydrogenase (quinone): Exig_2758; NAD(P)H dehydrogenase (quinone): Exig_0156.
  NAD+ => NADP+. ATP + NAD+ <=> ADP + NADP+ (R00104, EC 2.7.1.23). Catalysed by NAD+ kinase: Exig_2041, Exig_2229.
  Dihydrofolate <=> Folate. Dihydrofolate + NAD+ <=> Folate + NADH + H+ (R02235, EC 1.5.1.3). Catalysed by dihydrofolate reductase: Exig_1742.
  Folate => Tetrahydrofolate. Tetrahydrofolate + 2 NAD+ <=> Folate + 2 NADH + 2 H+ (R00937, EC 1.5.1.3). Catalysed by dihydrofolate reductase: Exig_1742.
  Tetrahydrofolate <=> THF-L-glutamate. ATP + Tetrahydrofolate + L-Glutamate <=> ADP + Orthophosphate + THF-L-glutamate (R00942, EC 6.3.2.17). Catalysed by dihydrofolate synthase / folylpolyglutamate synthase: Exig_2132.
  Folate => Tetrahydrofolate. Tetrahydrofolate + 2 NADP+ <=> Folate + 2 NADPH + 2 H+ (R00940, EC 1.5.1.3). Catalysed by dihydrofolate reductase: Exig_1742.
  Dihydrofolate <=> Folate. Dihydrofolate + NADP+ <=> Folate + NADPH + H+ (R02236, EC 1.5.1.3). Catalysed by dihydrofolate reductase: Exig_1742.
  UDP-glucuronate <=> UDP-D-galacturonate (R01385, EC 5.1.3.6). Catalysed by UDP-glucuronate 4-epimerase: Exig_2571, Exig_2625, Exig_2830.
  Thiamine => 5-(2-Hydroxyethyl)-4-methylthiazole + 4-Amino-5-hydroxymethyl-2-methylpyrimidine. Thiamine + H2O <=> 4-Amino-5-hydroxymethyl-2-methylpyrimidine + 5-(2-Hydroxyethyl)-4-methylthiazole + H+ (R02133, EC 3.5.99.2). Catalysed by thiaminase (transcriptional activator TenA): Exig_0935.
  4-Amino-5-hydroxymethyl-2-methylpyrimidine => 4-Amino-2-methyl-5-(phosphooxymethyl)pyrimidine. ATP + 4-Amino-5-hydroxymethyl-2-methylpyrimidine <=> ADP + 4-Amino-2-methyl-5-(phosphooxymethyl)pyrimidine (R03471, EC 2.7.1.49). Catalysed by hydroxymethylpyrimidine/phosphomethylpyrimidine kinase: Exig_0540.
  5-(2-Hydroxyethyl)-4-methylthiazole => 4-Methyl-5-(2-phosphooxyethyl)thiazole. ATP + 5-(2-Hydroxyethyl)-4-methylthiazole <=> ADP + 4-Methyl-5-(2-phosphooxyethyl)thiazole (R04448, EC 2.7.1.50). Catalysed by hydroxyethylthiazole kinase: Exig_0541.
  Enzyme N6-(dihydrolipoyl)lysine <=> Enzyme N6-(lipoyl)lysine. Enzyme N6-(dihydrolipoyl)lysine + NAD+ <=> Enzyme N6-(lipoyl)lysine + NADH + H+ (R07618, EC 1.8.1.4). Catalysed by dihydrolipoyl dehydrogenase: Exig_0382, Exig_0918, Exig_2008.
  Pyridoxal <=> Pyridoxal phosphate. ATP + Pyridoxal <=> ADP + Pyridoxal phosphate (R00174, EC 2.7.1.35). Catalysed by pyridoxine kinase: Exig_2902.
  L-Methionine => S-Adenosyl-L-methionine. Orthophosphate + Diphosphate + S-Adenosyl-L-methionine <=> ATP + L-Methionine + H2O (R00177, EC 2.5.1.6). Catalysed by S-adenosylmethionine synthetase: Exig_2284.
  Nicotinate => Nicotinate D-ribonucleotide. Nicotinate D-ribonucleotide + Diphosphate + ADP + Orthophosphate <=> Nicotinate + 5-Phospho-alpha-D-ribose 1-diphosphate + ATP + H2O + H+ (R01724, EC 6.3.4.21). Catalysed by nicotinate phosphoribosyltransferase: Exig_2816.
  Cob(I)alamin => Cobamide coenzyme. ATP + Cob(I)alamin <=> Triphosphate + Cobamide coenzyme (R01492, EC 2.5.1.17). Catalysed by cob(I)alamin adenosyltransferase: Exig_1018.
  Pyridoxine <=> Pyridoxine phosphate. ATP + Pyridoxine <=> ADP + Pyridoxine phosphate (R01909, EC 2.7.1.35). Catalysed by pyridoxine kinase: Exig_2902.
  L-Cysteine => [Enzyme]-S-sulfanylcysteine. [Enzyme]-cysteine + L-Cysteine <=> [Enzyme]-S-sulfanylcysteine + L-Alanine (R07460, EC 2.8.1.7). Catalysed by cysteine desulfurase: Exig_2079, Exig_2102.
  Octanoic acid => [Lipoyl-carrier protein E2]-N6-octanoyl-L-lysine. ATP + Octanoic acid + Lipoyl-carrier protein E2 <=> [Lipoyl-carrier protein E2]-N6-octanoyl-L-lysine + AMP + Diphosphate (R12429, EC 6.3.1.20). Catalysed by lipoate---protein ligase: Exig_0718.
  7,8-Dihydrobiopterin => Tetrahydrobiopterin. Tetrahydrobiopterin + NADP+ <=> 7,8-Dihydrobiopterin + NADPH + H+ (R11765, EC 1.5.1.3). Catalysed by dihydrofolate reductase: Exig_1742.
  THF-polyglutamate <=> THF-polyglutamate. ATP + THF-polyglutamate(n) + L-Glutamate <=> ADP + Orthophosphate + THF-polyglutamate(n+1) (R04241, EC 6.3.2.17). Catalysed by dihydrofolate synthase / folylpolyglutamate synthase: Exig_2132.

Modules complete in this genome:
  Riboflavin biosynthesis, plants and bacteria, GTP => riboflavin/FMN/FAD (M00125)
  Tetrahydrofolate biosynthesis, GTP => THF (M00126)
  Adenine ribonucleotide biosynthesis, IMP => ADP,ATP (M00049)
  Pyrimidine ribonucleotide biosynthesis, UMP => UDP/UTP,CDP/CTP (M00052)
  C1-unit interconversion, prokaryotes (M00140)
  NAD biosynthesis, aspartate => quinolinate => NAD (M00115)
  Pantothenate biosynthesis, valine/L-aspartate => pantothenate (M00119)
  Coenzyme A biosynthesis, pantothenate => CoA (M00120)
  Lipoic acid biosynthesis, animals and bacteria, octanoyl-ACP => dihydrolipoyl-H => dihydrolipoyl-E2 (M00883)
  Heme biosynthesis, bacteria, glutamyl-tRNA => coproporphyrin III => heme (M00926)
  Pyridoxal phosphate biosynthesis, R5P + glyceraldehyde-3P + glutamine => pyridoxal-P (M00916)
